Francisella tularensis subsp. novicida U112 SEED model (ModelSEED/ProjectNotebooks): Reactions with no subsystem (part 2 of 3)
Organism: Francisella tularensis subsp. novicida U112
543 reactions and 292 genes.

reaction | equation | compartment | EC | gene rule | PMID
rxn05414: 6-methyl-3-oxo-heptanoyl-ACP:NADP+ oxidoreductase | NADPH + H+ + 6-methyl-3-oxo-heptanoyl-ACP ⇌ NADP + 6-methyl-3-hydroxy-heptanoyl-ACP | cytosol | 1.1.1.0 | peg.1315 | -
rxn05415: 6-methyl-3-hydroxy-heptanoyl-ACP hydro-lyase | 6-methyl-3-hydroxy-heptanoyl-ACP ⇌ H2O + 6-methyl-trans-hept-2-enoyl-ACP | cytosol | 4.2.1.0 | peg.1450 | -
rxn05446: 6-methyl-trans-hept-2-enoyl-ACP:NAD+ oxidoreductase (A-specific) | NADH + H+ + 6-methyl-trans-hept-2-enoyl-ACP → NAD + 6-methyl-heptanoyl-ACP | cytosol | 1.3.1.0 | peg.1210 | -
rxn05417: 6-methyl-heptanoyl-ACP:malonyl-[acyl-carrier-protein] C-acyltransferase (decarboxylating) | H+ + Malonyl-acyl-carrierprotein- + 6-methyl-heptanoyl-ACP → CO2 + ACP + 8-methyl-3-oxo-nonanoyl-ACP | cytosol | 2.3.1.0 | peg.1313 and peg.1317 | -
rxn05418: 8-methyl-3-oxo-nonanoyl-ACP:NADP+ oxidoreductase | NADPH + H+ + 8-methyl-3-oxo-nonanoyl-ACP ⇌ NADP + 8-methyl-3-hydroxy-nonanoyl-ACP | cytosol | 1.1.1.0 | peg.1315 | -
rxn05419: 8-methyl-3-hydroxy-nonanoyl-ACP hydro-lyase | 8-methyl-3-hydroxy-nonanoyl-ACP ⇌ H2O + 8-methyl-trans-non-2-enoyl-ACP | cytosol | 4.2.1.0 | peg.1450 | -
rxn05447: 8-methyl-trans-non-2-enoyl-ACP:NAD+ oxidoreductase (A-specific) | NADH + H+ + 8-methyl-trans-non-2-enoyl-ACP → NAD + 8-methyl-nonanoyl-ACP | cytosol | 1.3.1.0 | peg.1210 | -
rxn05421: 8-methyl-nonanoyl-ACP:malonyl-[acyl-carrier-protein] C-acyltransferase (decarboxylating) | H+ + Malonyl-acyl-carrierprotein- + 8-methyl-nonanoyl-ACP → CO2 + ACP + 10-methyl-3-oxo-undecanoyl-ACP | cytosol | 2.3.1.0 | peg.1313 and peg.1317 | -
rxn05422: 10-methyl-3-oxo-undecanoyl-ACP:NADP+ oxidoreductase | NADPH + H+ + 10-methyl-3-oxo-undecanoyl-ACP ⇌ NADP + 10-methyl-3-hydroxy-undecanoyl-ACP | cytosol | 1.1.1.0 | peg.1315 | -
rxn05423: 10-methyl-3-hydroxy-undecanoyl-ACP hydro-lyase | 10-methyl-3-hydroxy-undecanoyl-ACP ⇌ H2O + 10-methyl-trans-undec-2-enoyl-ACP | cytosol | 4.2.1.0 | peg.1450 | -
rxn05448: 10-methyl-trans-undec-2-enoyl-ACP:NAD+ oxidoreductase (A-specific) | NADH + H+ + 10-methyl-trans-undec-2-enoyl-ACP → NAD + 10-methyl-undecanoyl-ACP | cytosol | 1.3.1.0 | peg.1210 | -
rxn05425: 10-methyl-undecanoyl-ACP:malonyl-[acyl-carrier-protein] C-acyltransferase (decarboxylating) | H+ + Malonyl-acyl-carrierprotein- + 10-methyl-undecanoyl-ACP → CO2 + ACP + 12-methyl-3-oxo-tridecanoyl-ACP | cytosol | 2.3.1.0 | peg.1313 and peg.1317 | -
rxn05426: 12-methyl-3-oxo-tridecanoyl-ACP:NADP+ oxidoreductase | NADPH + H+ + 12-methyl-3-oxo-tridecanoyl-ACP ⇌ NADP + 12-methyl-3-hydroxy-tridecanoyl-ACP | cytosol | 1.1.1.0 | peg.1315 | -
rxn05427: 12-methyl-3-hydroxy-tridecanoyl-ACP hydro-lyase | 12-methyl-3-hydroxy-tridecanoyl-ACP ⇌ H2O + 12-methyl-trans-tridec-2-enoyl-ACP | cytosol | 4.2.1.0 | peg.1450 | -
rxn05449: 12-methyl-trans-tridec-2-enoyl-ACP:NAD+ oxidoreductase (A-specific) | NADH + H+ + 12-methyl-trans-tridec-2-enoyl-ACP → NAD + 12-methyl-tridecanoyl-ACP | cytosol | 1.3.1.0 | peg.1210 | -
rxn05429: 12-methyl-tridecanoyl-ACP:malonyl-[acyl-carrier-protein] C-acyltransferase (decarboxylating) | H+ + Malonyl-acyl-carrierprotein- + 12-methyl-tridecanoyl-ACP → CO2 + ACP + 14-methyl-3-oxo-pentadecanoyl-ACP | cytosol | 2.3.1.0 | peg.1313 and peg.1317 | -
rxn05430: 14-methyl-3-oxo-pentadecanoyl-ACP:NADP+ oxidoreductase | NADPH + H+ + 14-methyl-3-oxo-pentadecanoyl-ACP ⇌ NADP + 14-methyl-3-hydroxy-pentadecanoyl-ACP | cytosol | 1.1.1.0 | peg.1315 | -
rxn05431: 14-methyl-3-hydroxy-pentadecanoyl-ACP hydro-lyase | 14-methyl-3-hydroxy-pentadecanoyl-ACP ⇌ H2O + 14-methyl-trans-pentadec-2-enoyl-ACP | cytosol | 4.2.1.0 | peg.1450 | -
rxn05450: 14-methyl-trans-pentadec-2-enoyl-ACP:NAD+ oxidoreductase (A-specific) | NADH + H+ + 14-methyl-trans-pentadec-2-enoyl-ACP → NAD + 14-methyl-pentadecanoyl-ACP | cytosol | 1.3.1.0 | peg.1210 | -
rxn08546: glycerol-3-phosphate acyltransferase (C12:0) | Glycerol-3-phosphate + Dodecanoyl-ACP → ACP + 1-dodecanoyl-sn-glycerol 3-phosphate | cytosol | 2.3.1.15 | peg.1094 and peg.1312 | -
rxn09112: Phosphatidylglycerol synthase (n-C16:1) | Glycerol-3-phosphate + CDP-1,2-dihexadec-9-enoylglycerol ⇌ CMP + Phosphatidylglycerophosphate dihexadec-9-enoyl | cytosol | 2.7.8.5 | peg.237 | -
rxn08551: glycerol-3-phosphate acyltransferase (C18:0) | Glycerol-3-phosphate + Octadecanoyl-ACP → ACP + 1-octadecanoyl-sn-glycerol 3-phosphate | cytosol | 2.3.1.15 | peg.1094 and peg.1312 | -
rxn08547: glycerol-3-phosphate acyltransferase (C14:0) | Glycerol-3-phosphate + Myristoyl-ACP → ACP + 1-tetradecanoyl-sn-glycerol 3-phosphate | cytosol | 2.3.1.15 | peg.1094 and peg.1312 | -
rxn05578: glycerol-3-phosphate transport in via proton symport | H+ [extracellular] + Glycerol-3-phosphate [extracellular] ⇌ H+ [cytosol] + Glycerol-3-phosphate [cytosol] | several | - | peg.627 | -
rxn10263: anteisopentadecanoyl-CDPdiacylglycerol:sn-glycerol-3-phosphate 3-phosphatidyltransferase | Glycerol-3-phosphate + CDP-1,2-dianteisopentadecanoylglycerol ⇌ CMP + Dianteisopentadecanoylphosphatidylglycerophosphate | cytosol | 2.7.8.5 | peg.237 | -
rxn09114: Phosphatidylglycerol synthase (n-C18:1) | Glycerol-3-phosphate + CDP-1,2-dioctadec-11-enoylglycerol ⇌ CMP + Phosphatidylglycerophosphate dioctadec-11-enoyl | cytosol | 2.7.8.5 | peg.237 | -
rxn09109: Phosphatidylglycerol synthase (n-C14:0) | Glycerol-3-phosphate + CDP-1,2-ditetradecanoylglycerol ⇌ CMP + Phosphatidylglycerophosphate ditetradecanoyl | cytosol | 2.7.8.5 | peg.237 | -
rxn10264: isohexadecanoyl-CDPdiacylglycerol:sn-glycerol-3-phosphate 3-phosphatidyltransferase | Glycerol-3-phosphate + CDP-1,2-diisohexadecanoylglycerol ⇌ CMP + Diisohexadecanoylphosphatidylglycerophosphate | cytosol | 2.7.8.5 | peg.237 | -
rxn09108: Phosphatidylglycerol synthase (n-C12:0) | Glycerol-3-phosphate + CDP-1,2-didodecanoylglycerol ⇌ CMP + Phosphatidylglycerophosphate didodecanoyl | cytosol | 2.7.8.5 | peg.237 | -
rxn10261: isotetradecanoyl-CDPdiacylglycerol:sn-glycerol-3-phosphate 3-phosphatidyltransferase | Glycerol-3-phosphate + CDP-1,2-diisotetradecanoylglycerol ⇌ CMP + Diisotetradecanoylphosphatidylglycerophosphate | cytosol | 2.7.8.5 | peg.237 | -
rxn08550: glycerol-3-phosphate acyltransferase (C16:1) | Glycerol-3-phosphate + Hexadecenoyl-ACP → ACP + 1-hexadec-9-enoyl-sn-glycerol 3-phosphate | cytosol | 2.3.1.15 | peg.1094 and peg.1312 | -
rxn10262: isopentadecanoyl-CDPdiacylglycerol:sn-glycerol-3-phosphate 3-phosphatidyltransferase | Glycerol-3-phosphate + CDP-1,2-diisopentadecanoylglycerol ⇌ CMP + Diisopentadecanoylphosphatidylglycerophosphate | cytosol | 2.7.8.5 | peg.237 | -
rxn09110: Phosphatidylglycerol synthase (n-C14:1) | Glycerol-3-phosphate + CDP-1,2-ditetradec-7-enoylglycerol ⇌ CMP + Phosphatidylglycerophosphate ditetradec-7-enoyl | cytosol | 2.7.8.5 | peg.237 | -
rxn08552: glycerol-3-phosphate acyltransferase (C18:1) | Glycerol-3-phosphate + Octadecenoyl-ACP → ACP + 1-octadec-11-enoyl-sn-glycerol 3-phosphate | cytosol | 2.3.1.15 | peg.1094 and peg.1312 | -
rxn08549: glycerol-3-phosphate acyltransferase (C16:0) | Glycerol-3-phosphate + Palmitoyl-ACP → ACP + 1-hexadecanoyl-sn-glycerol 3-phosphate | cytosol | 2.3.1.15 | peg.1094 and peg.1312 | -
rxn09111: Phosphatidylglycerol synthase (n-C16:0) | Glycerol-3-phosphate + CDP-1,2-dihexadecanoylglycerol ⇌ CMP + Phosphatidylglycerophosphate dihexadecanoyl | cytosol | 2.7.8.5 | peg.237 | -
rxn10226: isoheptadecanoyl-CDPdiacylglycerol-serine O-phosphatidyltransferase | L-Serine + CDP-1,2-diisoheptadecanoylglycerol → CMP + H+ + Diisoheptadecanoylphosphatidylserine | cytosol | 2.7.8.8 | peg.350 | -
rxn10232: isoheptadecanoyl-phosphatidylserine decarboxylase | 2 H+ + Diisoheptadecanoylphosphatidylserine ⇌ CO2 + Diisoheptadecanoylphosphatidylethanolamine | cytosol | 4.1.1.65 | peg.475 | -
rxn00083: NADPH:NAD+ oxidoreductase (B-specific) | NAD + NADPH ⇌ NADH + NADP | cytosol | 1.6.1.1 | peg.990 | -
rxn08707: Heme O synthase | H2O + Heme + Farnesyldiphosphate ⇌ PPi + hemeO | cytosol | 2.5.1.- | peg.200 | -
rxn00669: Propanoate:CoA ligase (ADP-forming) | ATP + CoA + Propionate ⇌ ADP + Phosphate + Propionyl-CoA | cytosol | 6.2.1.13 | peg.722 | -
rxn04794: Acetyl-CoA:formate C-acetyltransferase | CoA + 2-Oxobutyrate ⇌ Formate + Propionyl-CoA | cytosol | 2.3.1.54 | GAP FILLING | -
rxn00371: Formate:NAD+ oxidoreductase | NAD + Formate → NADH + CO2 | cytosol | 1.2.1.2 | peg.1688 | -
rxn05536: Dipeptide transport via ABC system (met-ala) | H2O [cytosol] + ATP [cytosol] + met-L-ala-L [extracellular] → ADP [cytosol] + Phosphate [cytosol] + H+ [cytosol] + met-L-ala-L [cytosol] | several | 3.A.1.5.- | peg.1554 and peg.1555 and peg.1556 and peg.1557 and peg.1558 | -
rxn12636: aminopeptidase | H2O + H+ + met-L-ala-L ⇌ L-Alanine + L-Methionine | cytosol | - | peg.1734 or peg.484 or peg.651 or peg.774 | -
rxn12644: aminopeptidase | H2O + ala-L-Thr-L ⇌ L-Alanine + L-Threonine | cytosol | 3.4.11.2 | peg.1734 or peg.484 or peg.651 or peg.774 | -
rxn12643: aminopeptidase | H2O + Ala-Leu ⇌ L-Alanine + L-Leucine | cytosol | 3.4.11.2 | peg.1734 or peg.484 or peg.651 or peg.774 | -
rxn05296: Protein synthesis (B. subtilis) | 0.4928 L-Glutamate + 0.7723 Glycine + 0.5051 L-Alanine + 0.6114 L-Lysine + 0.2801 L-Aspartate + 0.3653 L-Arginine + 0.4928 L-Glutamine + 0.4091 L-Serine + 0.2145 L-Methionine + 0.1028 L-Tryptophan + 0.3329 L-Phenylalanine + 0.2097 L-Tyrosine + 0.1073 L-Cysteine + 0.6555 L-Leucine + 0.1546 L-Histidine + 0.3041 L-Proline + 0.2801 L-Asparagine + 0.5807 L-Valine + 0.3526 L-Threonine + 0.5107 L-Isoleucine ⇌ Protein | cytosol | - | (peg.104 and peg.1175 and peg.1176 and peg.1178 and peg.1232 and peg.1270 and peg.1271 and peg.128 and peg.1311 and peg.1349 and peg.1468 and peg.1529 and peg.1532 and peg.1538 and peg.1539 and peg.1540 and peg.1628 and peg.1658 and peg.1659 and peg.166 and peg.1660 and peg.216 and peg.223 and peg.230 and peg.238 and peg.239 and peg.241 and peg.242 and peg.243 and peg.244 and peg.245 and peg.246 and peg.247 and peg.248 and peg.249 and peg.250 and peg.251 and peg.252 and peg.253 and peg.254 and peg.255 and peg.256 and peg.257 and peg.258 and peg.259 and peg.260 and peg.261 and peg.263 and peg.264 and peg.265 and peg.266 and peg.268 and peg.281 and peg.313 and peg.333 and peg.334 and peg.441 and peg.467 and peg.481 and peg.511 and peg.549 and peg.601 and peg.639 and peg.666 and peg.667 and peg.727 and peg.74 and peg.772 and peg.796 and peg.859 and peg.871 and peg.872 and peg.939 and peg.940 and peg.941 and peg.982) or (peg.104 and peg.1175 and peg.1176 and peg.1178 and peg.1232 and peg.1270 and peg.1271 and peg.128 and peg.1311 and peg.1349 and peg.1468 and peg.1529 and peg.1532 and peg.1538 and peg.1539 and peg.1540 and peg.1628 and peg.1658 and peg.1659 and peg.166 and peg.1660 and peg.216 and peg.223 and peg.230 and peg.238 and peg.239 and peg.241 and peg.242 and peg.243 and peg.244 and peg.245 and peg.246 and peg.247 and peg.248 and peg.249 and peg.250 and peg.251 and peg.252 and peg.253 and peg.254 and peg.255 and peg.256 and peg.257 and peg.258 and peg.259 and peg.260 and peg.261 and peg.263 and peg.264 and peg.265 and peg.266 and peg.268 and peg.281 and peg.313 and peg.333 and peg.334 and peg.441 and peg.467 and peg.511 and peg.549 and peg.601 and peg.639 and peg.666 and peg.667 and peg.718 and peg.727 and peg.74 and peg.772 and peg.796 and peg.859 and peg.871 and peg.872 and peg.939 and peg.940 and peg.941 and peg.982) or (peg.104 and peg.1175 and peg.1176 and peg.1178 and peg.1232 and peg.1270 and peg.1271 and peg.128 and peg.1311 and peg.1349 and peg.1468 and peg.1529 and peg.1532 and peg.1538 and peg.1539 and peg.1540 and peg.1628 and peg.1658 and peg.1659 and peg.166 and peg.1660 and peg.216 and peg.223 and peg.230 and peg.238 and peg.239 and peg.241 and peg.242 and peg.243 and peg.244 and peg.245 and peg.246 and peg.247 and peg.248 and peg.249 and peg.250 and peg.251 and peg.252 and peg.253 and peg.254 and peg.255 and peg.256 and peg.257 and peg.258 and peg.259 and peg.260 and peg.261 and peg.263 and peg.264 and peg.265 and peg.266 and peg.268 and peg.281 and peg.313 and peg.333 and peg.334 and peg.441 and peg.467 and peg.511 and peg.549 and peg.601 and peg.639 and peg.666 and peg.667 and peg.727 and peg.74 and peg.772 and peg.796 and peg.859 and peg.871 and peg.872 and peg.906 and peg.939 and peg.940 and peg.941 and peg.982) | -
rxn12642: aminopeptidase | H2O + Ala-His ⇌ L-Alanine + L-Histidine | cytosol | 3.4.11.2 | peg.1734 or peg.484 or peg.651 or peg.774 | -
rxn12639: aminopeptidase | H2O + Ala-Gln ⇌ L-Alanine + L-Glutamine | cytosol | 3.4.11.2 | peg.1734 or peg.484 or peg.651 or peg.774 | -
rxn12641: aminopeptidase | H2O + L-alanylglycine ⇌ Glycine + L-Alanine | cytosol | 3.4.13.18 | peg.1734 or peg.484 or peg.651 or peg.774 | -
rxn12847: Gly-Try aminopeptidase | H2O + Gly-Tyr ⇌ Glycine + L-Tyrosine | cytosol | 3.4.11.2 | peg.1734 or peg.484 or peg.651 or peg.774 | -
rxn12846: Gly-Phe aminopeptidase | H2O + Gly-Phe ⇌ Glycine + L-Phenylalanine | cytosol | 3.4.11.2 | peg.1734 or peg.484 or peg.651 or peg.774 | -
rxn12637: aminopeptidase | H2O + gly-asp-L ⇌ Glycine + L-Aspartate | cytosol | 3.4.11.2 | peg.1734 or peg.484 or peg.651 or peg.774 | -
rxn12845: Gly-Leu aminopeptidase | H2O + Gly-Leu ⇌ Glycine + L-Leucine | cytosol | 3.4.11.2 | peg.1734 or peg.484 or peg.651 or peg.774 | -
rxn12635: aminopeptidase | H2O + Gly-Met ⇌ Glycine + L-Methionine | cytosol | 3.4.11.2 | peg.1734 or peg.484 or peg.651 or peg.774 | -
rxn12844: Gly-Cys aminopeptidase | H2O + Gly-Cys ⇌ Glycine + L-Cysteine | cytosol | 3.4.11.2 | peg.1734 or peg.484 or peg.651 or peg.774 | -
rxn12634: aminopeptidase | H2O + gly-glu-L ⇌ L-Glutamate + Glycine | cytosol | - | peg.1734 or peg.484 or peg.651 or peg.774 | -
rxn05298: GLUt4i | L-Glutamate [extracellular] + Na+ [extracellular] ⇌ L-Glutamate [cytosol] + Na+ [cytosol] | several | - | peg.1070 | -
rxn02792: (5-Glutamyl)-peptide:amino-acid 5-glutamyltransferase | L-Glutamate + H+ + L-3-Cyanoalanine → H2O + CO2 + gamma-Glutamyl-3-aminopropiononitrile | cytosol | 2.3.2.2 | peg.1145 | -
rxn00350: glutathione hydralase (periplasmic) | H2O + GSH ⇌ L-Glutamate + Cys-Gly | cytosol | 2.3.2.2 | peg.1145 | -
rxn02791: (5-Glutamyl)-peptide:amino-acid 5-glutamyltransferase | L-Glutamate + L-3-Cyanoalanine ⇌ H2O + gamma-Glutamyl-beta-cyanoalanine | cytosol | 2.3.2.2 | peg.1145 | -
rxn12640: aminopeptidase | H2O + ala-L-glu-L ⇌ L-Glutamate + L-Alanine | cytosol | - | peg.1734 or peg.484 or peg.651 or peg.774 | -
rxn00194: L-Glutamate 1-carboxy-lyase | L-Glutamate + H+ → CO2 + GABA | cytosol | 4.1.1.15 | peg.1670 | -
rxn02339: 4-Hydroxy-L-glutamate:2-oxoglutarate aminotransferase | 2-Oxoglutarate + 4-Hydroxy-L-glutamate ⇌ L-Glutamate + 4-Hydroxy-2-oxoglutarate | cytosol | 2.6.1.23 | peg.1132 or peg.1689 or peg.410 | -
rxn01210: 10-Formyltetrahydrofolate:L-glutamate ligase (ADP-forming) | ATP + L-Glutamate + 10-Formyltetrahydrofolate → ADP + Phosphate + H+ + 10-Formyl-THF-L-glutamate | cytosol | 6.3.2.12 | peg.276 | -
rxn03087: N-Succinyl-L-2,6-diaminoheptanedioate:2-ocoglytarate | 2-Oxoglutarate + N-Succinyl-L-2,6-diaminopimelate ⇌ L-Glutamate + N-Succinyl-L-2-amino-6-oxopimelate | cytosol | 2.6.1.17 | GAP FILLING | -
rxn12633: aminopeptidase | H2O + ala-L-asp-L ⇌ L-Alanine + L-Aspartate | cytosol | 3.4.11.2 | peg.1734 or peg.484 or peg.651 or peg.774 | -
rxn02286: UDP-N-acetylmuramate:L-alanine ligase (ADP-forming) | ATP + L-Alanine + UDP-MurNAc → ADP + Phosphate + H+ + UDP-N-acetylmuramoyl-L-alanine | cytosol | 6.3.2.8 | peg.522 or peg.77 | -
rxn02008: UDP-N-acetylmuramoyl-L-alanine:D-glutamate ligase(ADP-forming) | ATP + D-Glutamate + UDP-N-acetylmuramoyl-L-alanine → ADP + Phosphate + H+ + UDP-N-acetylmuramoyl-L-alanyl-D-glutamate | cytosol | 6.3.2.9 | peg.534 | -
rxn01018: Carbamoyl-phosphate:L-aspartate carbamoyltransferase | L-Aspartate + Carbamoylphosphate → Phosphate + 2 H+ + N-Carbamoyl-L-aspartate | cytosol | 2.1.3.2 | peg.18 | -
rxn01465: (S)-Dihydroorotate amidohydrolase | H2O + S-Dihydroorotate ⇌ H+ + N-Carbamoyl-L-aspartate | cytosol | 3.5.2.3 | peg.23 | -
rxn00262: L-Aspartic acid:oxygen oxidoreductase (deaminating) | H2O + O2 + L-Aspartate → NH3 + H2O2 + Oxaloacetate | cytosol | 1.4.3.2 | peg.686 | -
rxn00650: membrane alanyl aminopeptidase | H2O + Cys-Gly ⇌ Glycine + L-Cysteine | cytosol | 3.4.11.2 | peg.1734 or peg.484 or peg.651 or peg.774 | -
rxn12646: aminopeptidase | H2O + Gly-Gln ⇌ Glycine + L-Glutamine | cytosol | 3.4.13.18 | peg.1734 or peg.484 or peg.651 or peg.774 | -
rxn12645: aminopeptidase | H2O + gly-asn-L ⇌ Glycine + L-Asparagine | cytosol | 3.4.11.2 | peg.1734 or peg.484 or peg.651 or peg.774 | -
rxn00414: Carbon-dioxide:L-glutamine amido-ligase (ADP-forming, | H2O + 2 ATP + L-Glutamine + H2CO3 → 2 ADP + Phosphate + L-Glutamate + H+ + Carbamoylphosphate | cytosol | 6.3.5.5 | peg.19 and peg.20 | -
rxn09310: thiazole phosphate synthesis | ATP + L-Tyrosine + L-Cysteine + 1-deoxy-D-xylulose5-phosphate → H2O + CO2 + PPi + AMP + L-Alanine + 4-Methyl-5--2-phosphoethyl-thiazole + 4-Hydroxy-benzylalcohol | cytosol | - | peg.1227 or peg.743 | -
rxn05301: TYRt6 | H+ [extracellular] + L-Tyrosine [extracellular] ⇌ H+ [cytosol] + L-Tyrosine [cytosol] | several | 2.A.3.1.- | peg.1097 or peg.1481 or peg.1490 or peg.1680 or peg.95 | -
rxn00737: L-threonine ammonia-lyase | L-Threonine → NH3 + 2-Oxobutyrate | cytosol | 4.3.1.19 | GAP FILLING | -
rxn05537: Dipeptide transport via ABC system (gly-asp) | H2O [cytosol] + ATP [cytosol] + gly-asp-L [extracellular] → ADP [cytosol] + Phosphate [cytosol] + H+ [cytosol] + gly-asp-L [cytosol] | several | 3.6.3.23 | peg.1554 and peg.1555 and peg.1556 and peg.1557 and peg.1558 | -
rxn01870: D-Fructose 1-phosphate D-glyceraldehyde-3-phosphate-lyase | D-fructose-1-phosphate ⇌ Glycerone-phosphate + D-Glyceraldehyde | cytosol | 4.1.2.13 | peg.1305 | -
rxn10343: Mercury (Hg+2) ABC transporter | H2O [cytosol] + ATP [cytosol] + Hg2+ [cytosol] → ADP [cytosol] + Phosphate [cytosol] + H+ [cytosol] + Hg2+ [extracellular] | several | - | peg.394 | -
rxn05544: Dipeptide transport via ABC system (ala-leu) | H2O [cytosol] + ATP [cytosol] + Ala-Leu [extracellular] → ADP [cytosol] + Phosphate [cytosol] + H+ [cytosol] + Ala-Leu [cytosol] | several | 3.6.3.23, 3.A.1.5.- | peg.1554 and peg.1555 and peg.1556 and peg.1557 and peg.1558 | -
rxn00303: ATP:GTP 3'-pyrophosphotransferase | ATP + GTP ⇌ AMP + Guanosine 5'-triphosphate,3'-diphosphate | cytosol | 2.7.6.5 | peg.1185 or peg.1488 | -
rxn02186: 2,3-Dihydroxy-3-methylbutanoate:NADP+ oxidoreductase (isomerizing) | NADPH + H+ + ALCTT ⇌ NADP + 2,3-Dihydroxy-isovalerate | cytosol | 1.1.1.86 | peg.1030 | -
rxn12848: Gly-Cys ABC transporters | H2O [cytosol] + ATP [cytosol] + Gly-Cys [extracellular] → ADP [cytosol] + Phosphate [cytosol] + Gly-Cys [cytosol] | several | 3.A.1.5.- | peg.1554 and peg.1555 and peg.1556 and peg.1557 and peg.1558 | -
rxn10125: NAD(P) transhydrogenase | NADH [cytosol] + NADP [cytosol] + 2 H+ [extracellular] ⇌ NAD [cytosol] + NADPH [cytosol] + 2 H+ [cytosol] | several | 1.6.1.1 | peg.990 | -
rxn08308: CDP-diacylglycerol synthetase (n-C14:1) | CTP + 1,2-ditetradec-7-enoyl-sn-glycerol 3-phosphate ⇌ PPi + CDP-1,2-ditetradec-7-enoylglycerol | cytosol | 2.7.7.41 | peg.235 | -
rxn09207: Phosphatidylserine syntase (n-C14:1) | L-Serine + CDP-1,2-ditetradec-7-enoylglycerol → CMP + H+ + phosphatidylserine ditetradec-7-enoyl | cytosol | 2.7.8.8 | peg.350 | -
rxn09199: Phosphatidylserine decarboxylase (n-C14:1) | 2 H+ + phosphatidylserine ditetradec-7-enoyl ⇌ CO2 + phosphatidylethanolamine ditetradec-7-enoyl | cytosol | 4.1.1.65 | peg.475 | -
rxn05614: L-methionine R-oxide transport via ABC system | H2O [cytosol] + ATP [cytosol] + L-methionine R-oxide [extracellular] → ADP [cytosol] + Phosphate [cytosol] + H+ [cytosol] + L-methionine R-oxide [cytosol] | several | - | peg.1249 | -
rxn10304: isopentadecanoyl-lipoteichoic acid synthesis (n=24), linked, glucose substituted | 24 UDP-glucose + Isopentadecanoyllipoteichoic acid (n=24), linked, unsubstituted ⇌ 24 UDP + Isopentadecanoyllipoteichoic acid (n=24), linked, glucose substituted | cytosol | 2.4.1.52 | peg.1395 | -
rxn07584: ATP:lipoate adenylyltransferase | ATP + H+ + Lipoate ⇌ PPi + Lipoyl-AMP | cytosol | 2.7.7.63 | peg.983 | -
rxn05201: Hypoxanthine ion-coupled transport | H+ [extracellular] + HYXN [extracellular] ⇌ H+ [cytosol] + HYXN [cytosol] | several | - | peg.342 | -
rxn10154: succinate transport via proton symport (2 H) | Succinate [extracellular] + 2 H+ [extracellular] ⇌ Succinate [cytosol] + 2 H+ [cytosol] | several | - | peg.632 | -
rxn08527: fumarate reductase | Fumarate + Menaquinol 8 ⇌ Succinate + Menaquinone 8 | cytosol | 1.3.99.1 | peg.1606 and peg.1607 and peg.1608 | -
rxn08528: fumarate reductase | Fumarate + 2-Demethylmenaquinol 8 ⇌ Succinate + 2-Demethylmenaquinone 8 | cytosol | 1.3.99.1 | peg.1606 and peg.1607 and peg.1608 | -
rxn00509: Succinate-semialdehyde:NADP+ oxidoreductase | H2O + NADP + 4-Oxobutanoate ⇌ NADPH + Succinate + 2 H+ | cytosol | 1.2.1.16 | peg.126 | -
rxn09272: succinate dehydrogenase (irreversible) | Succinate + Ubiquinone-8 ⇌ Fumarate + Ubiquinol-8 | cytosol | 1.3.99.1 | peg.1606 and peg.1607 and peg.1608 | -
rxn10152: Fumarate transport via proton symport (2 H) | 2 H+ [extracellular] + Fumarate [extracellular] ⇌ 2 H+ [cytosol] + Fumarate [cytosol] | several | - | peg.632 | -
rxn00336: Isocitrate glyoxylate-lyase | Isocitrate ⇌ Succinate + Glyoxalate | cytosol | 4.1.3.1 | GAP FILLING | -
rxn01973: N-Succinyl-LL-2,6-diaminoheptanedioate amidohydrolase | H2O + N-Succinyl-L-2,6-diaminopimelate ⇌ Succinate + LL-2,6-Diaminopimelate | cytosol | 3.5.1.18 | GAP FILLING | -
rxn01974: LL-2,6-Diaminoheptanedioate 2-epimerase | LL-2,6-Diaminopimelate ⇌ meso-2,6-Diaminopimelate | cytosol | 5.1.1.7 | GAP FILLING | -
rxn00324: Glycolate:NADP+ oxidoreductase | NADP + Glycolate ⇌ NADPH + Glyoxalate + H+ | cytosol | 1.1.1.79 | GAP FILLING | -
rxn08976: NADH dehydrogenase (demethylmenaquinone-8 & 0 protons) | NADH + H+ + 2-Demethylmenaquinone 8 → NAD + 2-Demethylmenaquinol 8 | cytosol | 1.6.5.3 | peg.902 | -
rxn10094: S-adenosylmethione:2-demethylmenaquinone methyltransferase | S-Adenosyl-L-methionine + 2-Demethylmenaquinone 8 → S-Adenosyl-homocysteine + H+ + Menaquinone 8 | cytosol | - | peg.461 | -
rxn11946: 3-demethylubiquinone-9 3-o-methyltransferase | S-Adenosyl-L-methionine + 2-Octaprenyl-3-methyl-5-hydroxy-6-methoxy-1,4-benzoquinone ⇌ S-Adenosyl-homocysteine + Ubiquinone-8 | cytosol | 2.1.1.64 | peg.322 | -
rxn00141: S-Adenosyl-L-homocysteine hydrolase | H2O + S-Adenosyl-homocysteine ⇌ Homocysteine + Adenosine | cytosol | 3.3.1.1 | GAP FILLING | -
rxn05318: ADNt2r | H+ [extracellular] + Adenosine [extracellular] ⇌ H+ [cytosol] + Adenosine [cytosol] | several | - | peg.1564 | -
rxn08793: L-Lactate dehydrogenase (menaquinone) | L-Lactate + Menaquinone 8 → Pyruvate + Menaquinol 8 | cytosol | 1.1.2.3 | peg.218 or peg.981 | -
rxn08792: L-Lactate dehydrogenase (ubiquinone) | L-Lactate + Ubiquinone-8 ⇌ Pyruvate + Ubiquinol-8 | cytosol | 1.1.2.3 | peg.218 or peg.981 | -
rxn10806: cytochrome oxidase bd (menaquinol-8: 2 protons) | 0.5 O2 [cytosol] + 2 H+ [cytosol] + Menaquinol 8 [cytosol] → H2O [cytosol] + 2 H+ [extracellular] + Menaquinone 8 [cytosol] | several | - | peg.1608 or (peg.191 and peg.192) or (peg.196 and peg.197 and peg.198 and peg.199) | -
rxn08971: NADH dehydrogenase (menaquinone-8 & 0 protons) | NADH + H+ + Menaquinone 8 → NAD + Menaquinol 8 | cytosol | 1.6.5.3 | peg.902 | -
rxn08336: dihydroorotic acid (menaquinone-8) | S-Dihydroorotate + Menaquinone 8 → Orotate + Menaquinol 8 | cytosol | 1.3.3.1 | peg.36 | -
rxn01362: Orotidine-5'-phosphate:pyrophosphate phosphoribosyltransferase | PRPP + Orotate → PPi + Orotidylic acid | cytosol | 2.4.2.10 | peg.521 | -
rxn00710: Orotidine-5'-phosphate carboxy-lyase | H+ + Orotidylic acid → CO2 + UMP | cytosol | 4.1.1.23 | peg.35 | -
rxn05542: Dipeptide transport via ABC system (ala-gly) | H2O [cytosol] + ATP [cytosol] + L-alanylglycine [extracellular] → ADP [cytosol] + Phosphate [cytosol] + H+ [cytosol] + L-alanylglycine [cytosol] | several | 3.6.3.23, 3.A.1.5.- | peg.1554 and peg.1555 and peg.1556 and peg.1557 and peg.1558 | -
rxn08180: Biotin synthase | S-Adenosyl-L-methionine + S + Dethiobiotin → L-Methionine + H+ + BIOT + 5'-Deoxyadenosine | cytosol | 2.8.1.6 | peg.808 | -
rxn05229: NCAIR synthetase and NCAIR mutase | ATP + H2CO3 + AIR → ADP + Phosphate + H+ + 5'-Phosphoribosyl-4-carboxy-5-aminoimidazole | cytosol | - | peg.422 and peg.423 | -
rxn05646: L-rhamnose transport via proton symport | H+ [extracellular] + L-Rhamnose [extracellular] ⇌ H+ [cytosol] + L-Rhamnose [cytosol] | several | - | peg.1732 | -
rxn10042: ATP synthase (four protons for one ATP) | ADP [cytosol] + Phosphate [cytosol] + 4 H+ [extracellular] ⇌ H2O [cytosol] + ATP [cytosol] + 3 H+ [cytosol] | several | 3.6.3.14 | peg.1615 and peg.1616 and peg.1617 and peg.1618 and peg.1619 and peg.1620 and peg.1621 and peg.1622 | -
rxn01819: NG,NG-Dimethyl-L-arginine dimethylamidohydrolase | H2O + NG,NG-Dimethyl-L-arginine → Citrulline + (CH3)2NH | cytosol | 3.5.3.18 | peg.845 | -
rxn03245: (S)-Hydroxydecanoyl-CoA hydro-lyase | (S)-Hydroxydecanoyl-CoA ⇌ H2O + (2E)-Decenoyl-CoA | cytosol | 4.2.1.17 | peg.1411 | -
rxn10012: acyl-CoA dehydrogenase (decanoyl-CoA) | NADH + H+ + (2E)-Decenoyl-CoA → NAD + Decanoyl-CoA | cytosol | 1.3.99.3 | peg.1410 | -
rxn01646: N-Ribosylnicotinamide:orthophosphate ribosyltransferase | Phosphate + N-Ribosylnicotinamide ⇌ Nicotinamide + Ribose 1-phosphate | cytosol | 2.4.2.1 | peg.660 | -
rxn01647: Nicotinate D-ribonucleoside:orthophosphate ribosyltransferase | Phosphate + Nicotinate D-ribonucleoside ⇌ Niacin + Ribose 1-phosphate | cytosol | 2.4.2.1 | peg.660 | -
rxn09685: deoxyuridine transport in via proton symport | H+ [extracellular] + Deoxyuridine [extracellular] ⇌ H+ [cytosol] + Deoxyuridine [cytosol] | several | - | peg.1564 | -
rxn03446: O-Phospho-4-hydroxy-L-threonine phospho-lyase (adding water) | H2O + 4-(Phosphonooxy)-threonine → Phosphate + H+ + 4-Hydroxy-L-threonine | cytosol | 4.2.3.1 | peg.519 | -
rxn05566: D-galactose transport in via proton symport | H+ [extracellular] + Galactose [extracellular] ⇌ H+ [cytosol] + Galactose [cytosol] | several | - | peg.1414 or (peg.679 and peg.680) | -
rxn05307: SERt2 | L-Serine [extracellular] + H+ [extracellular] ⇌ L-Serine [cytosol] + H+ [cytosol] | several | 2.A.42.-.- | peg.17 or peg.174 or peg.615 | -
rxn09206: Phosphatidylserine syntase (n-C14:0) | L-Serine + CDP-1,2-ditetradecanoylglycerol → CMP + H+ + phosphatidylserine ditetradecanoyl | cytosol | 2.7.8.8 | peg.350 | -
rxn09198: Phosphatidylserine decarboxylase (n-C14:0) | 2 H+ + phosphatidylserine ditetradecanoyl ⇌ CO2 + phosphatidylethanolamine ditetradecanoyl | cytosol | 4.1.1.65 | peg.475 | -
rxn10230: anteisopentadecanoyl-CDPdiacylglycerol-serine O-phosphatidyltransferase | L-Serine + CDP-1,2-dianteisopentadecanoylglycerol → CMP + H+ + Dianteisopentadecanoylphosphatidylserine | cytosol | 2.7.8.8 | peg.350 | -
rxn10236: anteisopentadecanoyl-phosphatidylserine decarboxylase | 2 H+ + Dianteisopentadecanoylphosphatidylserine ⇌ CO2 + Dianteisopentadecanoylphosphatidylethanolamine | cytosol | 4.1.1.65 | peg.475 | -
rxn10228: isotetradecanoyl-CDPdiacylglycerol-serine O-phosphatidyltransferase | L-Serine + CDP-1,2-diisotetradecanoylglycerol → CMP + H+ + Diisotetradecanoylphosphatidylserine | cytosol | 2.7.8.8 | peg.350 | -
rxn10234: isotetradecanoyl-phosphatidylserine decarboxylase | 2 H+ + Diisotetradecanoylphosphatidylserine ⇌ CO2 + Diisotetradecanoylphosphatidylethanolamine | cytosol | 4.1.1.65 | peg.475 | -
rxn09208: Phosphatidylserine syntase (n-C16:0) | L-Serine + CDP-1,2-dihexadecanoylglycerol → CMP + H+ + phosphatidylserine dihexadecanoyl | cytosol | 2.7.8.8 | peg.350 | -
rxn09200: Phosphatidylserine decarboxylase (n-C16:0) | 2 H+ + phosphatidylserine dihexadecanoyl ⇌ CO2 + phosphatidylethanolamine dihexadecanoyl | cytosol | 4.1.1.65 | peg.475 | -
rxn09211: Phosphatidylserine syntase (n-C18:1) | L-Serine + CDP-1,2-dioctadec-11-enoylglycerol → CMP + H+ + phosphatidylserine dioctadec-11-enoyl | cytosol | 2.7.8.8 | peg.350 | -
rxn09203: Phosphatidylserine decarboxylase (n-C18:1) | 2 H+ + phosphatidylserine dioctadec-11-enoyl ⇌ CO2 + phosphatidylethanolamine dioctadec-11-enoyl | cytosol | 4.1.1.65 | peg.475 | -
rxn09209: Phosphatidylserine syntase (n-C16:1) | L-Serine + CDP-1,2-dihexadec-9-enoylglycerol → CMP + H+ + phosphatidylserine dihexadec-9-enoyl | cytosol | 2.7.8.8 | peg.350 | -
rxn09201: Phosphatidylserine decarboxylase (n-C16:1) | 2 H+ + phosphatidylserine dihexadec-9-enoyl ⇌ CO2 + phosphatidylethanolamine dihexadec-9enoyl | cytosol | 4.1.1.65 | peg.475 | -
rxn10231: isohexadecanoyl-CDPdiacylglycerol-serine O-phosphatidyltransferase | L-Serine + CDP-1,2-diisohexadecanoylglycerol → CMP + H+ + Diisohexadecanoylphosphatidylserine | cytosol | 2.7.8.8 | peg.350 | -
rxn10237: isohexadecanoyl-phosphatidylserine decarboxylase | 2 H+ + Diisohexadecanoylphosphatidylserine ⇌ CO2 + Diisohexadecanoylphosphatidylethanolamine | cytosol | 4.1.1.65 | peg.475 | -
rxn10229: isopentadecanoyl-CDPdiacylglycerol-serine O-phosphatidyltransferase | L-Serine + CDP-1,2-diisopentadecanoylglycerol → CMP + H+ + Diisopentadecanoylphosphatidylserine | cytosol | 2.7.8.8 | peg.350 | -
rxn10235: isopentadecanoyl-phosphatidylserine decarboxylase | 2 H+ + Diisopentadecanoylphosphatidylserine ⇌ CO2 + Diisopentadecanoylphosphatidylethanolamine | cytosol | 4.1.1.65 | peg.475 | -
rxn09205: Phosphatidylserine syntase (n-C12:0) | L-Serine + CDP-1,2-didodecanoylglycerol → CMP + H+ + phosphatidylserine didodecanoyl | cytosol | 2.7.8.8 | peg.350 | -
rxn09197: Phosphatidylserine decarboxylase (n-C12:0) | 2 H+ + phosphatidylserine didodecanoyl ⇌ CO2 + phosphatidylethanolamine didodecanoyl | cytosol | 4.1.1.65 | peg.475 | -
rxn00242: Guanosine-3',5'-bis(diphosphate) 3'-pyrophosphohydrolase | H2O + Guanosine 3',5'-bis(diphosphate) → PPi + GDP | cytosol | 3.1.7.2 | peg.1185 | -
rxn09687: deoxyinosine transport in via proton symport | H+ [extracellular] + Deoxyinosine [extracellular] ⇌ H+ [cytosol] + Deoxyinosine [cytosol] | several | - | peg.1564 | -
rxn10225: isohexadecanoyl-phosphatidate cytidylyltransferase | CTP + 1,2-diisohexadecanoyl-sn-glycerol 3-phosphate ⇌ PPi + CDP-1,2-diisohexadecanoylglycerol | cytosol | 2.7.7.41 | peg.235 | -
rxn09449: fatty-acid--CoA ligase (octadecanoate) | ATP + CoA + H+ + ocdca → PPi + AMP + strcoa | cytosol | 6.2.1.3 | peg.1255 or peg.1409 | -
rxn05316: INSt2r | H+ [extracellular] + Inosine [extracellular] ⇌ H+ [cytosol] + Inosine [cytosol] | several | - | peg.1564 | -
rxn10168: Potassium ABC transporter | H2O [cytosol] + ATP [cytosol] + K+ [extracellular] → ADP [cytosol] + Phosphate [cytosol] + H+ [cytosol] + K+ [cytosol] | several | 3.6.3.10, 3.6.3.12, 7.2.2.d | peg.1685 and peg.1686 and peg.1687 | -
rxn10113: cytochrome oxidase bo3 (ubiquinol-8: 2.5 protons) | 0.5 O2 [cytosol] + 2.5 H+ [cytosol] + Ubiquinol-8 [cytosol] → H2O [cytosol] + 2.5 H+ [extracellular] + Ubiquinone-8 [cytosol] | several | - | peg.1608 or (peg.191 and peg.192) or (peg.196 and peg.197 and peg.198 and peg.199) or (peg.633 and peg.634) | -
rxn08307: CDP-diacylglycerol synthetase (n-C14:0) | CTP + 1,2-ditetradecanoyl-sn-glycerol 3-phosphate ⇌ PPi + CDP-1,2-ditetradecanoylglycerol | cytosol | 2.7.7.41 | peg.235 | -
rxn10193: Poly(glycerol-phosphate) alpha-glucosyltransferase | 45 UDP-glucose + Prenol-45n teichoic acid ⇌ 45 UDP + Prenol-45n teichoic acid-glucose substituted | cytosol | 2.4.1.52 | peg.1395 | -
rxn10153: Malate transport via proton symport (2 H) | 2 H+ [extracellular] + L-Malate [extracellular] ⇌ 2 H+ [cytosol] + L-Malate [cytosol] | several | - | peg.632 | -
rxn05460: 3-Oxooctodecanoyl-ACP:malonyl-[acyl-carrier-protein] C-acyltransferase (decarboxylating) | H+ + hexadecanoyl-acp + Malonyl-acyl-carrierprotein- → CO2 + ACP + 3-Oxooctodecanoyl-ACP | cytosol | 2.3.1.0 | peg.1313 and peg.1317 | -